Cetobacterium_A_sp__NWS_MAG_00009__testmultiplegenomes_RAST_fbamodel_SEED_model (TheMEMOLab/SalmonMicrobialGenomeAtlas_SMGA): genome-scale metabolic model of an organism or community that the file does not name
File Cetobacterium_A_sp._NWS_MAG_00009__testmultiplegenomes.RAST.fbamodel.sbml in the GitHub repository TheMEMOLab/SalmonMicrobialGenomeAtlas_SMGA.

The model has 689 reactions, 812 metabolites and 347 genes. Metabolites by compartment: cytosol_0 572, extracellular_0 240.
The model file names no subsystems; reactions are grouped by the subsystem or pathway that their identifiers have in BiGG, VMH, KEGG or MetaCyc, so a group may be only a fragment of its pathway.

Subsystems (reactions, genes):
- Transport: 124, 49
- Exchange and demand reactions: 122, 0
- Reactions with no subsystem: 106, 122
- Pyrimidine metabolism: 44, 26
- Purine metabolism: 42, 21
- Porphyrin and chlorophyll metabolism: 19, 13
- Fatty acid biosynthesis: 18, 6
- Lipopolysaccharide biosynthesis: 18, 10
- Glycine, serine and threonine metabolism: 11, 8
- Terpenoid backbone biosynthesis: 11, 5
- Glycolysis / Gluconeogenesis: 9, 14
- Ubiquinone and other terpenoid-quinone biosynthesis: 9, 0
- Nicotinate and nicotinamide metabolism: 8, 5
- Folate biosynthesis: 8, 3
- Cysteine and methionine metabolism: 8, 9
- Pentose phosphate pathway: 6, 5
- Pyruvate metabolism: 6, 9
- Amino sugar and nucleotide sugar metabolism: 6, 4
- Peptidoglycan biosynthesis: 5, 2
- Arginine and proline metabolism: 5, 3
- Biotin metabolism: 5, 5
- Propanoate metabolism: 4, 8
- Streptomycin biosynthesis: 4, 5
- Starch and sucrose metabolism: 4, 2
- Thiamine metabolism: 4, 4
- Lysine biosynthesis: 4, 4
- Galactose metabolism: 4, 4
- Alanine, aspartate and glutamate metabolism: 4, 5
- biotin biosynthesis I: 4, 3
- Nitrogen metabolism: 3, 2
- Lysine degradation: 3, 3
- D-Glutamine and D-glutamate metabolism: 3, 3
- Methane metabolism: 2, 2
- Glycerophospholipid metabolism: 2, 1
- Glycerolipid metabolism: 2, 2
- Fructose and mannose metabolism: 2, 1
- Pantothenate and CoA biosynthesis: 2, 1
- Glyoxylate and dicarboxylate metabolism: 2, 2
- Phenylalanine, tyrosine and tryptophan biosynthesis: 2, 2
- C5-Branched dibasic acid metabolism: 2, 2
- superpathway of chorismate metabolism: 2, 1
- Lipid A-core biosynthesis (E. coli K-12): 2, 2
- Glutathione metabolism: 2, 3
- adenosylcobalamin biosynthesis II (aerobic): 2, 1
- D-Alanine metabolism: 2, 3
- One carbon pool by folate: 2, 0
- Riboflavin metabolism: 2, 0
- glycine betaine biosynthesis IV (from glycine): 2, 0
- (aminomethyl)phosphonate degradation: 1, 1
- Phenylalanine metabolism: 1, 1
- superoxide radicals degradation: 1, 1
- Taurine and hypotaurine metabolism: 1, 1
- ATP biosynthesis: 1, 11
- Citrate cycle (TCA cycle): 1, 1
- aerobic respiration I (cytochrome c): 1, 1
- Carbon fixation in photosynthetic organisms: 1, 3
- superpathway of (Kdo)2-lipid A biosynthesis: 1, 2
- Histidine metabolism: 1, 1
- L-lysine biosynthesis I: 1, 1
- Pentose and glucuronate interconversions: 1, 1
- choline-O-sulfate degradation: 1, 1
- glycerol degradation V: 1, 1
- Valine, leucine and isoleucine biosynthesis: 1, 0
- Tryptophan metabolism: 1, 0
- Sulfur metabolism: 1, 1
- Selenocompound metabolism: 1, 1
- Vitamin B6 metabolism: 1, 2
- 9-decynoate biosynthesis: 1, 1
- L-lysine degradation VII: 1, 0
- biotin biosynthesis II: 1, 1
- methylerythritol phosphate pathway I: 1, 1
- glycogen degradation I: 1, 1
- iron reduction and absorption: 1, 0
- long-chain fatty acid activation: 1, 0

Biomass reaction GramNegativeBiomass auto biomass: 0.00280616 2-Demethylmenaquinone 8 + 0.00280616 Zn2+ + 0.0250106 Peptidoglycan polymer (n subunits) + 40.1102 ATP + 0.00280616 Mn2+ + 0.200831 L-Asparagine + 0.246697 L-Arginine + 0.211073 L-Threonine + 0.0841036 CTP + 0.00280616 Cl- + 0.0908319 UTP + 0.0228184 dATP + 0.0311453 phosphatidylethanolamine dioctadecanoyl + 0.00280616 Pyridoxal phosphate + 0.00280616 Spermidine + 0.200831 L-Aspartate + 0.0761465 L-Cysteine + 0.00280616 Heme + 0.00280616 S-Adenosyl-L-methionine + 0.0250106 Bactoprenyl diphosphate + 0.00280616 K+ + 0.179456 L-Serine + 0.00280616 Ca2+ + 0.352233 L-Valine + 0.00280616 CoA + 0.0250106 core oligosaccharide lipid A + 0.0472019 L-Tryptophan + 0.00280616 TPP + 0.154519 L-Phenylalanine + 0.00280616 fe3 + 0.00280616 Menaquinone 8 + 0.00280616 NADP + 0.219088 L-Glutamine + 0.0311453 Stearoylcardiolipin (B. subtilis) + 0.127801 L-Methionine + 0.0792636 L-Histidine + 0.00280616 Fe2+ + 0.00280616 Siroheme + 0.375389 L-Leucine + 0.241799 L-Isoleucine + 0.00280616 GSH + 0.00280616 FAD + 0.00280616 Cu2+ + 0.00280616 5-Methyltetrahydrofolate + RNA transcription + 0.00280616 BIOT + 0.427934 L-Alanine + 0.00280616 Co2+ + 0.0311453 Phosphatidylglycerol dioctadecanoyl + 0.00280616 10-Formyltetrahydrofolate + 0.00280616 UDP-N-acetylglucosamine + 0.135407 GTP + 0.00280616 FMN + 0.184355 L-Proline + 35.5403 H2O + 0.00280616 ACP + Protein biosynthesis + 0.00922993 dCTP + 0.00280616 Ubiquinone-8 + 0.285438 L-Lysine + 0.00280616 Tetrahydrofolate + 0.00280616 Sulfate + 0.00280616 Mg + 0.00280616 Calomide + 0.0228184 TTP + 0.00280616 Putrescine + 0.00922993 dGTP + 0.50987 Glycine + 0.00280616 NAD + 0.00280616 Riboflavin + 0.219088 L-Glutamate + DNA replication + 0.120677 L-Tyrosine => 0.00280616 Dimethylbenzimidazole + 0.00280616 apo-ACP + 0.484615 PPi + 0.00280616 Cobinamide + 40 H+ + 40 ADP + 0.0250106 Peptidoglycan polymer (n-1 subunits) + 39.9972 Phosphate + Biomass